AGORA2 Sarcina nov ERR1204023: Cholesterol metabolism
Organism: Sarcina nov ERR1204023
4 reactions and 4 genes.

- Dimethylallyl diphosphate + Isopentenyl diphosphate → Geranyl diphosphate + Diphosphate in the cytosol. Dimethylallyltranstransferase (EC 2.5.1.1), encoded by unknown genes and ERR1204023.contigs.RAST.CDS.1585. Rhea 22411; KEGG R01658; MetaNetX MNXR97512.
- Geranyl diphosphate + Isopentenyl diphosphate → Farnesyl diphosphate + Diphosphate in the cytosol. Geranyltranstransferase (EC 2.5.1.10), encoded by unknown genes and ERR1204023.contigs.RAST.CDS.1585. Rhea 19364; KEGG R02003; MetaNetX MNXR99634.
- Farnesyl diphosphate + Isopentenyl diphosphate → 2-trans,6-trans,10-trans-geranylgeranyl diphosphate(3-) + Diphosphate in the cytosol. Farnesyltranstransferase (EC 2.5.1.29), encoded by ERR1204023.contigs.RAST.CDS.1451. MetaNetX MNXR55435.
- Farnesyl diphosphate + Isopentenyl diphosphate → Diphosphate + trans,trans,cis-Geranylgeranyl diphosphate in the cytosol. Farnesyltranstransferase (Trans, Trans, Cis-Geranylgeranyl Diphosphate-Generating) (EC 2.5.1.-), encoded by ERR1204023.contigs.RAST.CDS.875 or ERR1204023.contigs.RAST.CDS.1851. MetaNetX MNXR99666.